29394.120 (emmamglass/ProbioticsAndWomensHealth): Sulfur metabolism
Organism: Dolosigranulum pigrum
4 reactions and 5 genes.
The model file names no subsystems; reactions are grouped by the subsystem or pathway that their identifiers have in BiGG, VMH, KEGG or MetaCyc, so a group may be only a fragment of its pathway.
Identifiers like acaa:ACAN_0387 are KEGG genes, often of other species, which seem to stand in for this genome's matching genes.

1. 3'-Phospho-5'-Adenylyl Sulfate 3'-Phosphohydrolase, EC 3.1.3.7
   H2O + 3-phosphoadenylylsulfate → Phosphate + APS  (cytosol)
   Genes: acaa:ACAN_0387 or cthm:CFE_1540 or dpm:FNV33_05400

2. thiosulfate:cyanide sulfurtranserase, EC 2.8.1.1
   HCN + H2S2O3 ⇌ Thiocyanate + H+ + Sulfite  (cytosol)
   Genes: dpm:FNV33_05215

3. alkanesulfonate, reduced-FMN:oxygen oxidoreductase, EC 1.14.14.5
   Alkanesulfonate + O2 + FMNH2 ⇌ H2O + FMN + Sulfite + RCHO  (cytosol)
   Genes: pam:PANA_1376

4. L-Homocysteine Hydrogen-Sulfide-Lyase (Deaminating; 2-Oxobutanoate-Forming), EC 4.4.1.2
   H2O + Homocysteine → NH3 + H+ + 2-Oxobutyrate + H2S  (cytosol)